A KEGG organism pathway
Organism: Acidipropionibacterium acidipropionici CGMCC 1.2230 (Prokaryotes > Bacteria > Actinomycetota > Acidipropionibacterium)
The steps and any description are KEGG's general ones. This genome's genes are matched to them by orthology.

Reaction sequence 1:
(1) 5-Phospho-alpha-D-ribose 1-diphosphate <=> 1-(5-Phospho-D-ribosyl)-ATP. 1-(5-Phospho-D-ribosyl)-ATP + Diphosphate <=> ATP + 5-Phospho-alpha-D-ribose 1-diphosphate (R01071, EC 2.4.2.17). Catalysed by ATP phosphoribosyltransferase: ASQ49_11405.
(2) 1-(5-Phospho-D-ribosyl)-ATP => Phosphoribosyl-AMP. 1-(5-Phospho-D-ribosyl)-ATP + H2O <=> Phosphoribosyl-AMP + Diphosphate (R04035, EC 3.6.1.31). Catalysed by phosphoribosyl-ATP pyrophosphohydrolase: hisE (ASQ49_11400).
(3) Phosphoribosyl-AMP => 5-(5-Phospho-D-ribosylaminoformimino)-1-(5-phosphoribosyl)-imidazole-4-carboxamide. Phosphoribosyl-AMP + H2O <=> 5-(5-Phospho-D-ribosylaminoformimino)-1-(5-phosphoribosyl)-imidazole-4-carboxamide (R04037, EC 3.5.4.19). Catalysed by phosphoribosyl-AMP cyclohydrolase: ASQ49_12415.
(4) 5-(5-Phospho-D-ribosylaminoformimino)-1-(5-phosphoribosyl)-imidazole-4-carboxamide <=> N-(5'-Phospho-D-1'-ribulosylformimino)-5-amino-1-(5''-phospho-D-ribosyl)-4-imidazolecarboxamide (R04640, EC 5.3.1.16). Catalysed by phosphoribosyl isomerase A: ASQ49_12530.
(5) N-(5'-Phospho-D-1'-ribulosylformimino)-5-amino-1-(5''-phospho-D-ribosyl)-4-imidazolecarboxamide => D-erythro-1-(Imidazol-4-yl)glycerol 3-phosphate. N-(5'-Phospho-D-1'-ribulosylformimino)-5-amino-1-(5''-phospho-D-ribosyl)-4-imidazolecarboxamide + L-Glutamine <=> D-erythro-1-(Imidazol-4-yl)glycerol 3-phosphate + 1-(5'-Phosphoribosyl)-5-amino-4-imidazolecarboxamide + L-Glutamate (R04558, EC 4.3.2.10). Catalysed by imidazole glycerol-phosphate synthase subunit HisF: ASQ49_11550; imidazole glycerol-phosphate synthase subunit HisH: ASQ49_12525.
(6) D-erythro-1-(Imidazol-4-yl)glycerol 3-phosphate => 3-(Imidazol-4-yl)-2-oxopropyl phosphate. D-erythro-1-(Imidazol-4-yl)glycerol 3-phosphate <=> 3-(Imidazol-4-yl)-2-oxopropyl phosphate + H2O (R03457, EC 4.2.1.19). Catalysed by imidazoleglycerol-phosphate dehydratase: ASQ49_12520.
(7) 3-(Imidazol-4-yl)-2-oxopropyl phosphate <=> L-Histidinol phosphate. L-Histidinol phosphate + 2-Oxoglutarate <=> 3-(Imidazol-4-yl)-2-oxopropyl phosphate + L-Glutamate (R03243, EC 2.6.1.9). Catalysed by histidinol-phosphate aminotransferase: ASQ49_04535, ASQ49_12515.
(8) L-Histidinol phosphate => L-Histidinol. L-Histidinol phosphate + H2O <=> L-Histidinol + Orthophosphate (R03013, EC 3.1.3.15). Catalysed by histidinol-phosphatase: ASQ49_11970.
(9) L-Histidinol => L-Histidinal. L-Histidinol + NAD+ <=> L-Histidinal + NADH + H+ (R03012, EC 1.1.1.23). Catalysed by histidinol dehydrogenase: ASQ49_12510.
(10) L-Histidinal => L-Histidine. L-Histidinal + H2O + NAD+ <=> L-Histidine + NADH + H+ (R01163, EC 1.1.1.23). Catalysed by histidinol dehydrogenase: ASQ49_12510.

Reaction sequence 2 (genes listed for only part of it):
(1) L-Histidine => Urocanate. L-Histidine <=> Urocanate + Ammonia (R01168, EC 4.3.1.3). Catalysed by histidine ammonia-lyase: ASQ49_02990.
(2) Urocanate => 4-Imidazolone-5-propanoate. 4-Imidazolone-5-propanoate <=> Urocanate + H2O (R02914, EC 4.2.1.49). Catalysed by urocanate hydratase: ASQ49_02970.
(3) 4-Imidazolone-5-propanoate => N-Formimino-L-glutamate. 4-Imidazolone-5-propanoate + H2O <=> N-Formimino-L-glutamate (R02288, EC 3.5.2.7). Catalysed by imidazolonepropionase: ASQ49_02985.
(4) N-Formimino-L-glutamate => N-Formyl-L-glutamate. Reaction R02286. No gene is listed for this step.
(5) N-Formyl-L-glutamate => L-Glutamate. Reaction R00525. No gene is listed for this step.

Further reactions:
  N-Methylhistamine => Methylimidazole acetaldehyde. N-Methylhistamine + H2O + Oxygen <=> Methylimidazole acetaldehyde + Ammonia + Hydrogen peroxide (R04674, EC 1.4.3.4). Catalysed by monoamine oxidase: ASQ49_07710.

Compounds on the reference map, across all species:
L-Glutamate; 2-Oxoglutarate; L-Aspartate; 5-Phospho-alpha-D-ribose 1-diphosphate; L-Histidine; Carnosine; Histamine; N-Formimino-L-glutamate; Urocanate; L-Histidinol; N-Formyl-L-aspartate; N-Formyl-L-glutamate; L-Histidinol phosphate; N(pi)-Methyl-L-histidine; beta-Alanyl-N(pi)-methyl-L-histidine; 3-(Imidazol-4-yl)-2-oxopropyl phosphate; L-Histidinal; 1-(5-Phospho-D-ribosyl)-ATP; Phosphoribosyl-AMP; Imidazole-4-acetate; Imidazol-5-yl-pyruvate; N-Formimino-L-aspartate; 4-Imidazolone-5-propanoate; 1-(5-Phosphoribosyl)imidazole-4-acetate; D-erythro-1-(Imidazol-4-yl)glycerol 3-phosphate; 1-(5'-Phosphoribosyl)-5-amino-4-imidazolecarboxamide; 5-(5-Phospho-D-ribosylaminoformimino)-1-(5-phosphoribosyl)-imidazole-4-carboxamide; N-(5'-Phospho-D-1'-ribulosylformimino)-5-amino-1-(5''-phospho-D-ribosyl)-4-imidazolecarboxamide; N-Methylhistamine; Imidazole-4-acetaldehyde; (1-Ribosylimidazole)-4-acetate; 4-Imidazolone-5-acetate; 4-(beta-Acetylaminoethyl)imidazole; Hydantoin-5-propionate; Imidazole lactate; Ergothioneine; Thiourocanic acid; 4-Oxoglutaramate; Hercynine; Methylimidazole acetaldehyde; Methylimidazoleacetic acid; N-Carbamyl-L-glutamate; Isoglutamine; Formylisoglutamine; Dihydrourocanate; S-(Hercyn-2-yl)-L-cysteine S-oxide; gamma-L-Glutamyl-S-(hercyn-2-yl)-L-cysteine S-oxide

Name of this pathway: Histidine metabolism - Acidipropionibacterium acidipropionici CGMCC 1.2230
KEGG pathway aaci00340
Class: Metabolism > Amino acid metabolism

Modules complete in this genome:
  Histidine biosynthesis, PRPP => histidine (M00026)

Related pathways:
  Pentose phosphate pathway; Purine metabolism; Alanine, aspartate and glutamate metabolism
